Clostridium difficile R20291 (cgj-tang/MAMBO_MCMC_run): Aminosugar metabolism
Organism: Clostridioides difficile R20291
3 reactions and 2 genes.
The model file names no subsystems; reactions are grouped by the subsystem or pathway that their identifiers have in BiGG, VMH, KEGG or MetaCyc, so a group may be only a fragment of its pathway.

reaction | equation | compartment | EC | gene rule | PMID
beta-1,4-N-acetylmannosaminyltransferase | UDP-N-acetyl-D-mannosamine + Undecaprenyl diphospho N-acetyl-glucosamine ⇌ N-Acetyl-beta-D-mannosaminyl-1,4-N-acetyl-D- glucosaminyldiphosphoundecaprenol + H+ + UDP | cytosol | 2.4.1.187 | - | -
UDP-N-acetyl-D-glucosamine 2-epimerase (Hydrolysis) | H2O + UDP-N-acetyl-alpha-D-glucosamine(2-) ⇌ N-acetyl-D-mannosamine + H+ + UDP | cytosol | 5.1.3.14 | 645463.20.peg.962 [g735] | -
UDP-N-acetylglucosamine 1-carboxyvinyltransferase (EC 2.5.1.7) | Phosphoenolpyruvate + UDP-N-acetyl-alpha-D-glucosamine(2-) ⇌ phosphate + UDP-N-acetyl-3-O-(1-carboxyvinyl)-D-glucosamine | cytosol | 2.5.1.7 | 645463.20.peg.139 [g737] | -

Genes: 645463.20.peg.962, 645463.20.peg.139